One subsystem of Lactobacillus paracasei subsp. paracasei JCM 8130 (Tjmoutinho/Lactobacillus), a genome-scale metabolic model of Lacticaseibacillus paracasei subsp. paracasei ATCC 25302 = DSM 5622 = JCM 8130: 4 reactions and 2 genes.
The model file names no subsystems; reactions are grouped by the subsystem or pathway that their identifiers have in BiGG, VMH, KEGG or MetaCyc, so a group may be only a fragment of its pathway.

1. 5,6,7,8-tetrahydrobiopterin:NAD+ oxidoreductase, EC 1.5.1.34, 1.6.99.7
   NADH + H+ + Dihydrobiopterin ⇌ NAD + Tetrahydrobiopterin  (cytosol)
   Genes: 1226298_._3_._peg_._1401

2. 5,6,7,8-tetrahydrobiopterin:NADP+ oxidoreductase, EC 1.5.1.34
   NADPH + H+ + Dihydrobiopterin ⇌ NADP + Tetrahydrobiopterin  (cytosol)
   Genes: 1226298_._3_._peg_._1401

3. 7,8-dihydropteroate:L-glutamate ligase (ADP-forming), EC 6.3.2.12, 6.3.2.17
   ATP + L-Glutamate + Dihydropteroate → ADP + Phosphate + H+ + Dihydrofolate  (cytosol)
   Genes: 1226298_._3_._peg_._1234 and 1226298_._3_._peg_._1234

4. Tetrahydrofolate:L-glutamate gamma-ligase (ADP-forming), EC 6.3.2.17
   ATP + L-Glutamate + Tetrahydrofolate → ADP + Phosphate + H+ + THF-L-glutamate  (cytosol)
   Genes: 1226298_._3_._peg_._1234 and 1226298_._3_._peg_._1234

Subsystem: Folate biosynthesis